1310.8 (emmamglass/Bacterial_Pathogens_GENRE_Database): Exchange and demand reactions
Organism: Streptococcus sobrinus
42 reactions.

Boundary reactions, extracellular, both ways: K+; Glycerophosphoglycerol; Mg; Dethiobiotin; Mn2+; FADH2; Fe2+; Na+; TPP; Co3+; Ca2+; L-Histidine; Tetrathionate; LL-2,6-Diaminopimelate; methymenaquinol 7; H2O; H+; Phosphate; L-Alanine; L-Arginine; L-Asparagine; L-Aspartate; L-Cysteine; L-Glutamine; L-Glutamate; Glycine; L-Isoleucine; L-Leucine; L-Lysine; L-Methionine; L-Phenylalanine; L-Proline; L-Serine; L-Threonine; L-Tryptophan; L-Tyrosine; L-Valine; D-Glucose; Co2+; Cl-; Sulfite.
Boundary reactions, cytosol, leaves the system: Biomass.